Histidine metabolism in an organism or community that the file does not name
Subsystem of S74_minglc_871_04-11-2021 (andreas-wagner-uzh/community-assembly-2022), a genome-scale metabolic model of an organism or community that the file does not name. It holds 4 reactions.
The model file names no subsystems; reactions are grouped by the subsystem or pathway that their identifiers have in BiGG, VMH, KEGG or MetaCyc, so a group may be only a fragment of its pathway.

1. 4,5-Dihydro-4-oxo-5-imidazolepropanoate hydro-lyase (R02914)
   H2O + Urocanate → 4-Imidazolone-5-propanoate  (cytosol)

2. N(pai)-Methyl-L-histidine:beta-alanine ligase (AMP-forming) (R03286)
   ATP + ala-B + 1-Methylhistidine → PPi + AMP + Anserine  (cytosol)

3. rxn03328 (R04874)
   Imidazole pyruvate → CO2 + Imidazole acetaldehyde  (cytosol)

4. Imidazole acetaldehyde:NAD+ oxidoreductase (R04065)
   H2O + NAD + Imidazole acetaldehyde → NADH + H+ + 4-Imidazoleacetate  (cytosol)